Sphingolipid metabolism in Ligilactobacillus aviarius
Subsystem of Lactobacillus aviarius strain UMNLAv9 (Tjmoutinho/Lactobacillus), a genome-scale metabolic model of Ligilactobacillus aviarius. It holds 3 reactions and 2 genes.
The model file names no subsystems; reactions are grouped by the subsystem or pathway that their identifiers have in BiGG, VMH, KEGG or MetaCyc, so a group may be only a fragment of its pathway.

1. beta-D-Galactosyl-1,4-beta-D-glucosylceramide galactohydrolase, EC 3.2.1.23
   H2O + LacCer <=> Galactose + Glucocerebroside  (cytosol)
   Genes: 1606__SBML_DOT3SBML_DOT__peg_._674

2. beta-D-Galactosyl-1,4-beta-D-glucosylceramide galactohydrolase, EC 3.2.1.23
   H2O + LacCer <=> beta D-Galactose + Glucocerebroside  (cytosol)
   Genes: 1606__SBML_DOT3SBML_DOT__peg_._674

3. Sphingomyelin cholinephosphohydrolase, EC 3.1.4.12
   H2O + Sphingomyelin <=> H+ + Ceramide + Phosphocholine  (cytosol)
   Genes: 1606__SBML_DOT3SBML_DOT__peg_._1099